One carbon pool by folate in an organism or community that the file does not name
Subsystem of Vibrionaceae_NWS_MAG_00017__testmultiplegenomes_RAST_fbamodel_SEED_model (TheMEMOLab/SalmonMicrobialGenomeAtlas_SMGA), a genome-scale metabolic model of an organism or community that the file does not name. It holds 9 reactions and 8 genes.
The model file names no subsystems; reactions are grouped by the subsystem or pathway that their identifiers have in BiGG, VMH, KEGG or MetaCyc, so a group may be only a fragment of its pathway.

1. 5-methyltetrahydrofolate:NADP+ oxidoreductase, EC 1.5.1.20
   NADP + 5-Methyltetrahydrofolate ⇌ NADPH + H+ + 5-10-Methylenetetrahydrofolate  (cytosol_0)
   Genes: Vibrionaceae_NWS_MAG_00017__testmultiplegenomes.RAST.CDS.1209

2. 5,10-methylenetetrahydrofolate:NADP+ oxidoreductase, EC 1.5.1.5
   NADP + 5-10-Methylenetetrahydrofolate ⇌ NADPH + 5-10-Methenyltetrahydrofolate  (cytosol_0)
   Genes: Vibrionaceae_NWS_MAG_00017__testmultiplegenomes.RAST.CDS.2983

3. 5,10-Methenyltetrahydrofolate 5-hydrolase(decyclizing), EC 3.5.4.9
   H2O + 5-10-Methenyltetrahydrofolate ⇌ H+ + 10-Formyltetrahydrofolate  (cytosol_0)
   Genes: Vibrionaceae_NWS_MAG_00017__testmultiplegenomes.RAST.CDS.2983

4. rxn03005, EC 2.1.2.2
   2 H+ + Tetrahydrofolate + N-Formyl-GAR ⇌ H2O + 5-10-Methenyltetrahydrofolate + GAR  (cytosol_0)
   Genes: Vibrionaceae_NWS_MAG_00017__testmultiplegenomes.RAST.CDS.2450

5. S Aminomethyldihydrolipoylprotein 6S tetrahydrofolate aminomethyltransferase ammonia forming, EC 2.1.2.10
   H2O + 5-10-Methenyltetrahydrofolate ⇌ H+ + 5-Formyltetrahydrofolate  (cytosol_0)
   Genes: Vibrionaceae_NWS_MAG_00017__testmultiplegenomes.RAST.CDS.2412 or Vibrionaceae_NWS_MAG_00017__testmultiplegenomes.RAST.CDS.1677

6. 5-Formyltetrahydrofolate cyclo-ligase (ADP-forming), EC 6.3.3.2
   ATP + 5-Formyltetrahydrofolate → ADP + Phosphate + 5-10-Methenyltetrahydrofolate  (cytosol_0)
   Genes: Vibrionaceae_NWS_MAG_00017__testmultiplegenomes.RAST.CDS.1899

7. Formate:tetrahydrofolate ligase (ADP-forming), EC 6.3.4.3
   ATP + Formate + Tetrahydrofolate → ADP + Phosphate + 10-Formyltetrahydrofolate  (cytosol_0)
   Genes: Vibrionaceae_NWS_MAG_00017__testmultiplegenomes.RAST.CDS.3034

8. 5,6,7,8-Tetrahydrofolate:NADP+ oxidoreductase, EC 1.5.1.3
   NADP + Tetrahydrofolate ⇌ NADPH + H+ + Dihydrofolate  (cytosol_0)
   Genes: Vibrionaceae_NWS_MAG_00017__testmultiplegenomes.RAST.CDS.768

9. Dihydrofolate:NADP+ oxidoreductase, EC 1.5.1.3
   NADP + Dihydrofolate ⇌ NADPH + H+ + Folate  (cytosol_0)
   Genes: Vibrionaceae_NWS_MAG_00017__testmultiplegenomes.RAST.CDS.768